One subsystem of Unknown_SEED_model (felipeg210303/B.-subtilis-FBA), a genome-scale metabolic model of an organism or community that the file does not name: 5 reactions and 4 genes.
The model file names no subsystems; reactions are grouped by the subsystem or pathway that their identifiers have in BiGG, VMH, KEGG or MetaCyc, so a group may be only a fragment of its pathway.

- H2O + Phytate => Phosphate + H+ + Inositol 1,2,4,5,6-pentakisphosphate in the cytosol. myo-Inositol-hexakisphosphate 3-phosphohydrolase (EC 3.1.3.8), encoded by peg.1984.
- 2-Inosose => H2O + DKDI in the cytosol. 2,4,6/3,5-Pentahydroxycyclohexanone hydro-lyase (EC 4.2.1.44), encoded by peg.3977.
- DKHP <=> Glycerone-phosphate + 3-Oxopropanoate in the cytosol. 5-Dehydro-2-deoxy-D-glyconate-6-phosphate (EC 4.1.2.29), encoded by peg.3972.
- H2O + Inositol 4-phosphate => Phosphate + H+ + L-Inositol in the cytosol. myo-Inositol 4-phosphate phosphahydrolase (EC 3.1.3.25), encoded by peg.1469.
- H2O + Inositol 1-phosphate => Phosphate + H+ + L-Inositol in the cytosol. myo-Inositol 1-phosphate phosphahydrolase (EC 3.1.3.25), encoded by peg.1469.

Subsystem: Inositol phosphate metabolism